L-isoleucine biosynthesis II in an organism or community that the file does not name
Subsystem of filtered-Reactions.tbl (DriesClose/Validation-PaRMMoSaHN), a genome-scale metabolic model of an organism or community that the file does not name. It holds 16 reactions and 13 genes.

1. L-Leucine:2-oxoglutarate aminotransferase, EC 2.6.1.42
   2-Oxoglutarate + L-Leucine <=> L-Glutamate + 4MOP  (cytosol)
   Genes: KDHFCO_06155
   KEGG R01090; MetaNetX MNXR96229

2. L-Valine:2-oxoglutarate aminotransferase, EC 2.6.1.42
   2-Oxoglutarate + L-Valine <=> L-Glutamate + 3-Methyl-2-oxobutanoate  (cytosol)
   Genes: KDHFCO_06155
   KEGG R01214; MetaNetX MNXR96230

3. L-Isoleucine:2-oxoglutarate aminotransferase, EC 2.6.1.42
   2-Oxoglutarate + L-Isoleucine <=> L-Glutamate + 3MOP  (cytosol)
   Genes: KDHFCO_06155
   KEGG R02199; MetaNetX MNXR96228

4. 2,3-Dihydroxy-3-methylbutanoate hydro-lyase, EC 4.2.1.9
   2,3-Dihydroxy-isovalerate => H2O + 3-Methyl-2-oxobutanoate  (cytosol)
   Genes: KDHFCO_06695
   KEGG R01209; MetaNetX MNXR106867

5. (R)-2-Methylmalate hydro-lyase, EC 4.2.1.35
   D-Citramalate <=> H2O + Citraconate  (cytosol)
   Genes: KDHFCO_06705 and KDHFCO_06715
   KEGG R03896; MetaNetX MNXR108509

6. (R)-2,3-Dihydroxy-3-methylbutanoate hydro-lyase, EC 4.2.1.9
   (2R)-2,3-dihydroxy-3-methylbutanoate => H2O + 3-Methyl-2-oxobutanoate  (cytosol)
   Genes: KDHFCO_06695

7. pyruvate:pyruvate acetaldehydetransferase (decarboxylating), EC 2.2.1.6, 4.1.3.18
   H+ + 2 Pyruvate => CO2 + ALCTT  (cytosol)
   Genes: KDHFCO_06685 and (KDHFCO_06690 or KDHFCO_06850 or KDHFCO_12040)
   KEGG R00006; MetaNetX MNXR106335

8. 2-Acetolactate pyruvate-lyase (carboxylating), EC 2.2.1.6, 4.1.3.18
   ALCTT + TPP <=> Pyruvate + 2-Hydroxyethyl-ThPP  (cytosol)
   Genes: KDHFCO_06685 and (KDHFCO_06690 or KDHFCO_06850 or KDHFCO_12040)
   KEGG R03050; MetaNetX MNXR107912

9. pyruvate:thiamin diphosphate acetaldehydetransferase (decarboxylating), EC 2.2.1.6, 4.1.3.18
   H+ + Pyruvate + TPP => CO2 + 2-Hydroxyethyl-ThPP  (cytosol)
   Genes: KDHFCO_00395 and (KDHFCO_00400 or KDHFCO_06685) and (KDHFCO_06690 or KDHFCO_06850 or KDHFCO_12040)
   KEGG R00014; MetaNetX MNXR102428

10. (S)-2-Aceto-2-hydroxybutanoate pyruvate-lyase (carboxylating), EC 2.2.1.6, 4.1.3.18
   2-Hydroxyethyl-ThPP + 2-Oxobutyrate <=> TPP + 2-Aceto-2-hydroxybutanoate  (cytosol)
   Genes: KDHFCO_06685 and (KDHFCO_06690 or KDHFCO_06850 or KDHFCO_12040)

11. (S)-2-Acetolactate pyruvate-lyase (carboxylating), EC 2.2.1.6, 4.1.3.18
   TPP + (2S)-2-hydroxy-2-methyl-3-oxobutanoate <=> Pyruvate + 2-Hydroxyethyl-ThPP  (cytosol)
   Genes: KDHFCO_06685 and (KDHFCO_06690 or KDHFCO_06850 or KDHFCO_12040)

12. pyruvate:2-oxobutanoate acetaldehydetransferase (decarboxylating), EC 2.2.1.6, 4.1.3.18
   H+ + Pyruvate + 2-Oxobutyrate => CO2 + 2-Aceto-2-hydroxybutanoate  (cytosol)
   Genes: KDHFCO_06685 and (KDHFCO_06690 or KDHFCO_06850 or KDHFCO_12040)

13. ketol-acid reductoisomerase (2-Acetolactate), EC 1.1.1.86, 1.1.1.89
   H+ + NADPH + 2-Aceto-2-hydroxybutanoate <=> NADP + 2,3-Dihydroxy-3-methylvalerate  (cytosol)
   Genes: KDHFCO_06680 or KDHFCO_06730 or KDHFCO_06735

14. (R)-2,3-Dihydroxy-3-methylpentanoate hydro-lyase, EC 4.2.1.9
   2,3-Dihydroxy-3-methylvalerate => H2O + 3MOP  (cytosol)
   Genes: KDHFCO_06695

15. dihydroxy-acid dehydratase (2,3-dihydroxy-3-methylpentanoate), EC 4.2.1.9
   2,3-Dihydroxy-3-methylvalerate => H2O + (R)-2-Oxo-3-methylpentanoate  (cytosol)
   Genes: KDHFCO_06695

16. pyruvate:pyruvate acetaldehydetransferase (decarboxylating), EC 2.2.1.6, 4.1.3.18
   H+ + 2 Pyruvate => CO2 + (2S)-2-hydroxy-2-methyl-3-oxobutanoate  (cytosol)
   Genes: KDHFCO_06685 and (KDHFCO_06690 or KDHFCO_06850 or KDHFCO_12040)

Genes: KDHFCO_06685, KDHFCO_06690, KDHFCO_06850, KDHFCO_12040, KDHFCO_00395, KDHFCO_00400, KDHFCO_06155, KDHFCO_06695, KDHFCO_06705, KDHFCO_06715, KDHFCO_06680, KDHFCO_06730, KDHFCO_06735